One subsystem of Lactobacillus plantarum strain RI-189 (Tjmoutinho/Lactobacillus), a genome-scale metabolic model of Lactiplantibacillus plantarum: 4 reactions and 5 genes.
The model file names no subsystems; reactions are grouped by the subsystem or pathway that their identifiers have in BiGG, VMH, KEGG or MetaCyc, so a group may be only a fragment of its pathway.

reaction | equation | compartment | EC | gene rule | PMID
dTDPglucose 4,6-hydro-lyase | dTDPglucose -> H2O + dTDP-4-oxo-6-deoxy-D-glucose | cytosol | 4.2.1.46 | 1590_._362_._peg_._1915 | -
1D-myo-Inositol 3-phosphate phosphohydrolase | H2O + Inositol 3-phosphate -> Phosphate + L-Inositol | cytosol | 3.1.3.25 | 1590_._362_._peg_._2762 | -
ATP:streptomycin 6-phosphotransferase | ATP + Streptomycin <-> ADP + Streptomycin 6-phosphate | cytosol | 2.7.1.72 | 1590_._362_._peg_._174 or 1590_._362_._peg_._604 | -
ATP:D-glucose 6-phosphotransferase | ATP + D-Glucose <-> ADP + H+ + D-glucose-6-phosphate | cytosol | 2.7.1.1, 2.7.1.2 | 1590_._362_._peg_._1588 | -

Subsystem: Streptomycin biosynthesis